Metabolic pathways - Labilibaculum antarcticum (part 6 of 8)
KEGG pathway mbas01100
Organism: Labilibaculum antarcticum (Prokaryotes > Bacteria > Bacteroidota > Labilibaculum)
Derived from the reference map by orthology, which does not show that the pathway is active here.

## Further reactions
* GDP-4-dehydro-6-deoxy-D-mannose <=> GDP-L-fucose. GDP-L-fucose + NADP+ <=> GDP-4-dehydro-6-deoxy-D-mannose + NADPH + H+ (R05692, EC 1.1.1.271). Catalysed by GDP-L-fucose synthase: ALGA_0234.
* Hexadecanoic acid <=> Palmitoyl-CoA. ATP + Hexadecanoic acid + CoA <=> AMP + Palmitoyl-CoA + Diphosphate (R01280, EC 6.2.1.3). Catalysed by long-chain-fatty-acid---CoA ligase: ALGA_0333, ALGA_0884, ALGA_1837, ALGA_2717, ALGA_3497.
* Ubiquinone + NADH + H+ => Ubiquinol + NAD+. Ubiquinone + NADH + H+ + 4 H+ <=> Ubiquinol + NAD+ + 4 H+ (R11945, EC 7.1.1.2). Catalysed by NADH-quinone oxidoreductase subunit F: ALGA_3826.
* D-Ribose 5-phosphate <=> 5-Phospho-alpha-D-ribose 1-diphosphate. ATP + D-Ribose 5-phosphate <=> AMP + 5-Phospho-alpha-D-ribose 1-diphosphate (R01049, EC 2.7.6.1). Catalysed by ribose-phosphate pyrophosphokinase: ALGA_1097.
* Plastoquinol + Oxidized plastocyanin => Plastoquinone + Reduced plastocyanin. Plastoquinol + 2 Oxidized plastocyanin + 2 H+ <=> Plastoquinone + 2 Reduced plastocyanin + 4 H+ (R03817, EC 7.1.1.6). Catalysed by cytochrome b6-f complex iron-sulfur subunit: ALGA_3081.
* 2-Oxoadipate <=> Glutaryl-CoA. 2-Oxoadipate + CoA + NAD+ <=> Glutaryl-CoA + CO2 + NADH + H+ (R01933, EC 1.2.1.-). Catalysed by dihydrolipoyl dehydrogenase: ALGA_0007, ALGA_2389; 2-oxoglutarate dehydrogenase E2 component (dihydrolipoamide succinyltransferase): ALGA_0754, ALGA_1024, ALGA_2671.
* Malonyl-[acyl-carrier protein] + Hexadecanoyl-[acp] <=> 3-Oxostearoyl-[acp]. Hexadecanoyl-[acp] + Malonyl-[acyl-carrier protein] <=> 3-Oxostearoyl-[acp] + Acyl-carrier protein + CO2 (R07762, EC 2.3.1.179, 2.3.1.41). Catalysed by 3-oxoacyl-[acyl-carrier-protein] synthase I: ALGA_4144, ALGA_4168; 3-oxoacyl-[acyl-carrier-protein] synthase II: ALGA_2243, ALGA_4210.
* 3-Oxostearoyl-[acp] <=> (3R)-3-Hydroxyoctadecanoyl-[acyl-carrier protein]. 3-Oxostearoyl-[acp] + NADPH + H+ <=> (3R)-3-Hydroxyoctadecanoyl-[acyl-carrier protein] + NADP+ (R07763, EC 1.1.1.100). Catalysed by 3-oxoacyl-[acyl-carrier protein] reductase: ALGA_1202, ALGA_3397, ALGA_3751, ALGA_4143.
* (3R)-3-Hydroxyoctadecanoyl-[acyl-carrier protein] <=> (2E)-Octadecenoyl-[acp]. (3R)-3-Hydroxyoctadecanoyl-[acyl-carrier protein] <=> (2E)-Octadecenoyl-[acp] + H2O (R07764, EC 2.3.1.-, 4.2.1.-). Catalysed by 3-hydroxyacyl-[acyl-carrier-protein] dehydratase: ALGA_4160.
* (2E)-Octadecenoyl-[acp] <=> Octadecanoyl-[acyl-carrier protein]. (2E)-Octadecenoyl-[acp] + NADH + H+ <=> Octadecanoyl-[acyl-carrier protein] + NAD+ (R07765, EC 1.3.1.9). Catalysed by enoyl-[acyl-carrier protein] reductase I: ALGA_0636; enoyl-[acyl-carrier protein] reductase II: ALGA_0851.
* Octanoic acid <=> [Lipoyl-carrier protein E2]-N6-octanoyl-L-lysine. ATP + Octanoic acid + Lipoyl-carrier protein E2 <=> [Lipoyl-carrier protein E2]-N6-octanoyl-L-lysine + AMP + Diphosphate (R12429, EC 6.3.1.20). Catalysed by lipoate---protein ligase: ALGA_1780.
* CoA <=> Acyl-carrier protein. CoA + Apo-[acyl-carrier protein] <=> Adenosine 3',5'-bisphosphate + Acyl-carrier protein (R01625, EC 2.7.8.-). Catalysed by 4'-phosphopantetheinyl transferase: ALGA_1121.
* Acyl-carrier protein <=> Pantetheine 4'-phosphate. Acyl-carrier protein + H2O <=> Pantetheine 4'-phosphate + Apo-[acyl-carrier protein] (R01623, EC 3.1.4.14). Catalysed by acyl carrier protein phosphodiesterase: ALGA_1309.
* Butanoyl-CoA <=> Acetoacetyl-CoA. Butanoyl-CoA + Acetoacetate <=> Butanoic acid + Acetoacetyl-CoA (R01365, EC 2.8.3.9). Catalysed by acetate CoA/acetoacetate CoA-transferase alpha subunit: ALGA_2253; acetate CoA/acetoacetate CoA-transferase beta subunit: ALGA_2262.
* Acetoacetyl-CoA <=> Acetoacetate. Acetoacetyl-CoA + Acetate <=> Acetoacetate + Acetyl-CoA (R01359, EC 2.8.3.8). Catalysed by acetate CoA/acetoacetate CoA-transferase alpha subunit: ALGA_2253; acetate CoA/acetoacetate CoA-transferase beta subunit: ALGA_2262.
* Propanoyl-CoA <=> Propanoyl phosphate. Propanoyl-CoA + Orthophosphate <=> Propanoyl phosphate + CoA (R00921, EC 2.3.1.8). Catalysed by phosphate acetyltransferase: ALGA_3607.
* Propanoyl-CoA <=> 2-Methylacetoacetyl-CoA. Propanoyl-CoA + Acetyl-CoA <=> CoA + 2-Methylacetoacetyl-CoA (R00927, EC 2.3.1.16). Catalysed by acetyl-CoA acyltransferase: ALGA_0886.
* Fumarate <=> L-Aspartate. L-Aspartate <=> Fumarate + Ammonia (R00490, EC 4.3.1.1). Catalysed by aspartate ammonia-lyase: ALGA_1182.
* L-Glutamate <=> L-Glutamine. L-Glutamine + H2O <=> L-Glutamate + Ammonia (R00256, EC 3.5.1.2, 6.3.5.5). Catalysed by glutaminase: ALGA_2867; carbamoyl-phosphate synthase large subunit: ALGA_3631, ALGA_4032; carbamoyl-phosphate synthase small subunit: ALGA_4033.
* 2-Oxoglutaramate <=> 2-Oxoglutarate. 2-Oxoglutaramate + H2O <=> 2-Oxoglutarate + Ammonia (R00269, EC 3.5.1.3). Catalysed by omega-amidase: ALGA_1630, ALGA_3584.
* L-Glutamate <=> D-Glutamate (R00260, EC 5.1.1.3). Catalysed by glutamate racemase: ALGA_1081.
* 2-Oxoglutarate <=> L-Glutamate. 2 L-Glutamate + NADP+ <=> L-Glutamine + 2-Oxoglutarate + NADPH + H+ (R00114, EC 1.4.1.13). Catalysed by glutamate synthase (NADPH) large chain: ALGA_4043; glutamate synthase (NADPH) small chain: ALGA_3548, ALGA_4044.
* L-Glutamate <=> (S)-1-Pyrroline-5-carboxylate. (S)-1-Pyrroline-5-carboxylate + NAD+ + 2 H2O <=> L-Glutamate + NADH + H+ (R00707, EC 1.2.1.88). Catalysed by 1-pyrroline-5-carboxylate dehydrogenase: ALGA_1053.
* (4R)-4-Hydroxy-2-oxoglutarate <=> L-erythro-4-Hydroxyglutamate. L-erythro-4-Hydroxyglutamate + 2-Oxoglutarate <=> (4R)-4-Hydroxy-2-oxoglutarate + L-Glutamate (R05052, EC 2.6.1.1). Catalysed by aspartate aminotransferase: ALGA_0365, ALGA_2078.
* L-erythro-4-Hydroxyglutamate <=> L-1-Pyrroline-3-hydroxy-5-carboxylate. L-1-Pyrroline-3-hydroxy-5-carboxylate + NAD+ + 2 H2O <=> L-erythro-4-Hydroxyglutamate + NADH + H+ (R04444, EC 1.2.1.88). Catalysed by 1-pyrroline-5-carboxylate dehydrogenase: ALGA_1053.
* L-erythro-4-Hydroxyglutamate <=> L-1-Pyrroline-3-hydroxy-5-carboxylate. L-1-Pyrroline-3-hydroxy-5-carboxylate + NADP+ + 2 H2O <=> L-erythro-4-Hydroxyglutamate + NADPH + H+ (R04445, EC 1.2.1.88). Catalysed by 1-pyrroline-5-carboxylate dehydrogenase: ALGA_1053.
* L-erythro-4-Hydroxyglutamate <=> L-4-Hydroxyglutamate semialdehyde. L-erythro-4-Hydroxyglutamate + NADH + H+ <=> L-4-Hydroxyglutamate semialdehyde + NAD+ + H2O (R05051, EC 1.2.1.88). Catalysed by 1-pyrroline-5-carboxylate dehydrogenase: ALGA_1053.
* Glycolaldehyde <=> Glycolate. Glycolaldehyde + NAD+ + H2O <=> Glycolate + NADH + H+ (R01333, EC 1.2.1.21). Catalysed by lactaldehyde dehydrogenase / glycolaldehyde dehydrogenase: ALGA_0549.
* Glycine <=> L-2-Amino-3-oxobutanoic acid. Acetyl-CoA + Glycine <=> CoA + L-2-Amino-3-oxobutanoic acid (R00371, EC 2.3.1.29). Catalysed by glycine C-acetyltransferase: ALGA_0643, ALGA_1489.
* Glycine <=> L-Threonine. L-Threonine <=> Glycine + Acetaldehyde (R00751, EC 4.1.2.48). Catalysed by threonine aldolase: ALGA_2984.
* L-Threonine <=> L-2-Amino-3-oxobutanoic acid. L-Threonine + NAD+ <=> L-2-Amino-3-oxobutanoic acid + NADH + H+ (R01465, EC 1.1.1.103). Catalysed by threonine 3-dehydrogenase: ALGA_0484.
* Ammonia <=> Hydroxylamine. Ammonia + NAD+ + H2O <=> Hydroxylamine + NADH + H+ (R00143, EC 1.7.99.1). Catalysed by hydroxylamine reductase: ALGA_2960.
* Ammonia <=> Carbamoyl phosphate. ATP + Ammonia + HCO3- <=> ADP + Carbamoyl phosphate + H2O (R00150, EC 2.7.2.2). Catalysed by carbamate kinase: ALGA_3239.
* Acetate <=> Acetyl-CoA. ATP + Acetate + CoA <=> ADP + Acetyl-CoA + Orthophosphate (R00229, EC 6.2.1.13). Catalysed by acetate---CoA ligase (ADP-forming): ALGA_2638.
* Acetate <=> Acetyl adenylate. ATP + Acetate <=> Diphosphate + Acetyl adenylate (R00316, EC 6.2.1.1). Catalysed by acetyl-CoA synthetase: ALGA_1691, ALGA_4370.
* Acetyl adenylate <=> Acetyl-CoA. Acetyl adenylate + CoA <=> AMP + Acetyl-CoA (R00236, EC 6.2.1.1). Catalysed by acetyl-CoA synthetase: ALGA_1691, ALGA_4370.
* alpha-D-Ribose 1,2-cyclic phosphate 5-phosphate <=> D-Ribose 1,5-bisphosphate. alpha-D-Ribose 1,2-cyclic phosphate 5-phosphate + H2O <=> D-Ribose 1,5-bisphosphate (R10205, EC 3.1.4.55). Catalysed by phosphoribosyl 1,2-cyclic phosphate phosphodiesterase: ALGA_2810.
* Methylglyoxal <=> Pyruvate. Methylglyoxal + NAD+ + H2O <=> Pyruvate + NADH + H+ (R00203, EC 1.2.1.22). Catalysed by lactaldehyde dehydrogenase / glycolaldehyde dehydrogenase: ALGA_0549.
* Acetyl phosphate <=> Acetate. Acetyl phosphate + H2O <=> Acetate + Orthophosphate (R00317, EC 3.6.1.7). Catalysed by acylphosphatase: ALGA_1450.
* Pyruvate <=> (R)-Lactate. (R)-Lactate + Acceptor <=> Pyruvate + Reduced acceptor (R00297, EC 1.1.99.6). Catalysed by D-lactate dehydrogenase: ALGA_3183, ALGA_3184.
* Pyruvate <=> (S)-Lactate. (S)-Lactate + NAD+ <=> Pyruvate + NADH + H+ (R00703, EC 1.1.1.27). Catalysed by L-lactate dehydrogenase: ALGA_0746.
* Pyruvate <=> L-Cysteine. L-Cysteine + H2O <=> Hydrogen sulfide + Pyruvate + Ammonia (R00782, EC 4.4.1.13). Catalysed by cysteine-S-conjugate beta-lyase: ALGA_2393.
* L-Cystine <=> Thiocysteine. L-Cystine + H2O <=> Pyruvate + Ammonia + Thiocysteine (R02408, EC 4.4.1.13). Catalysed by cysteine-S-conjugate beta-lyase: ALGA_2393.
* L-Cysteate <=> 3-Sulfopyruvate. L-Cysteate + 2-Oxoglutarate <=> 3-Sulfopyruvate + L-Glutamate (R02433, EC 2.6.1.1). Catalysed by aspartate aminotransferase: ALGA_0365, ALGA_2078.
* D-Alanine <=> D-Alanyl-D-alanine. ATP + 2 D-Alanine <=> ADP + Orthophosphate + D-Alanyl-D-alanine (R01150, EC 6.3.2.4). Catalysed by D-alanine-D-alanine ligase: ALGA_2341.
* Pyruvate <=> Mercaptopyruvate. Mercaptopyruvate + Thioredoxin <=> Hydrogen sulfide + Pyruvate + Thioredoxin disulfide (R03105, EC 2.8.1.2). Catalysed by thiosulfate/3-mercaptopyruvate sulfurtransferase: ALGA_2868.
* L-Cysteine <=> D-Cysteine (R00903, EC 5.1.1.10). Catalysed by amino-acid racemase: ALGA_3537.
* 3-Sulfinylpyruvate <=> 3-Sulfino-L-alanine. 3-Sulfino-L-alanine + 2-Oxoglutarate <=> 3-Sulfinylpyruvate + L-Glutamate (R02619, EC 2.6.1.1). Catalysed by aspartate aminotransferase: ALGA_0365, ALGA_2078.
* L-Cysteine + [Enzyme]-cysteine <=> [Enzyme]-S-sulfanylcysteine. [Enzyme]-cysteine + L-Cysteine <=> [Enzyme]-S-sulfanylcysteine + L-Alanine (R07460, EC 2.8.1.7). Catalysed by cysteine desulfurase: ALGA_2676.
* Mercaptopyruvate <=> L-Cysteine. L-Cysteine + 2-Oxoglutarate <=> Mercaptopyruvate + Glutamate (R00896, EC 2.6.1.1). Catalysed by aspartate aminotransferase: ALGA_0365, ALGA_2078.
* Methylglyoxal <=> Hydroxyacetone. Methylglyoxal + NADPH + H+ <=> Hydroxyacetone + NADP+ (R02528, EC 1.1.1.-). Catalysed by NADP-dependent alcohol dehydrogenase: ALGA_3426.
* Oxaloacetate <=> Phosphoenolpyruvate. Diphosphate + Oxaloacetate <=> Orthophosphate + Phosphoenolpyruvate + CO2 (R00346, EC 4.1.1.38). Catalysed by phosphoenolpyruvate carboxykinase (diphosphate): ALGA_3186.
* Phosphoenolpyruvate <=> Pyruvate. Nucleoside triphosphate + Pyruvate <=> NDP + Phosphoenolpyruvate (R02320, EC 2.7.1.40). Catalysed by pyruvate kinase: ALGA_1594, ALGA_3232.
* Oxaloacetate <=> L-Aspartate. L-Aspartate + H2O + Oxygen <=> Oxaloacetate + Ammonia + Hydrogen peroxide (R00357, EC 1.4.3.16). Catalysed by L-aspartate oxidase: ALGA_0611.
* Oxaloacetate <=> Pyruvate. Oxaloacetate + 2 Sodium cation <=> Pyruvate + CO2 + 2 Sodium cation (R12212, EC 7.2.4.2). Catalysed by carboxybiotin decarboxylase: ALGA_0600.
* L-Threonine O-3-phosphate <=> D-1-Aminopropan-2-ol O-phosphate. L-Threonine O-3-phosphate <=> D-1-Aminopropan-2-ol O-phosphate + CO2 (R06530, EC 4.1.1.81). Catalysed by threonine-phosphate decarboxylase: ALGA_3991.
* 2-Oxoglutarate <=> Succinyl-CoA. 2-Oxoglutarate + CoA + NAD+ <=> Succinyl-CoA + CO2 + NADH + H+ (R08549, EC 1.2.1.105). Catalysed by 2-oxoglutarate dehydrogenase E1 component: ALGA_2672; dihydrolipoyl dehydrogenase: ALGA_0007, ALGA_2389; 2-oxoglutarate dehydrogenase E2 component (dihydrolipoamide succinyltransferase): ALGA_0754, ALGA_1024, ALGA_2671.
* D-Glutamate <=> D-Glutamine. D-Glutamine + H2O <=> D-Glutamate + Ammonia (R01579, EC 3.5.1.2). Catalysed by glutaminase: ALGA_2867.
* L-Glutamine <=> D-Glutamine (R00579, EC 5.1.1.10). Catalysed by amino-acid racemase: ALGA_3537.
* 2-Methylpropanoyl-CoA <=> 2-Methylprop-2-enoyl-CoA. 2-Methylpropanoyl-CoA + Acceptor <=> 2-Methylprop-2-enoyl-CoA + Reduced acceptor (R02661, EC 1.3.8.1). Catalysed by butyryl-CoA dehydrogenase: ALGA_2264.
* (9Z,12Z,15Z)-Octadecatrienoic acid <=> Phosphatidylcholine. Phosphatidylcholine + H2O <=> 1-Acyl-sn-glycero-3-phosphocholine + (9Z,12Z,15Z)-Octadecatrienoic acid (R07859, EC 3.1.1.4). Catalysed by phospholipase A1/A2: ALGA_1543.
* (9Z,12Z,15Z)-Octadecatrienoic acid <=> Phosphatidylcholine. Phosphatidylcholine + H2O <=> 2-Acyl-sn-glycero-3-phosphocholine + (9Z,12Z,15Z)-Octadecatrienoic acid (R07860, EC 3.1.1.32). Catalysed by phospholipase A1/A2: ALGA_1543.
* Phenylpyruvate <=> 2-Hydroxy-3-phenylpropenoate (R01378, EC 5.3.2.1). Catalysed by phenylpyruvate tautomerase: ALGA_3422.
* 2-Phenylacetamide <=> Phenylacetic acid. 2-Phenylacetamide + H2O <=> Phenylacetic acid + Ammonia (R02540, EC 3.5.1.4). Catalysed by amidase: ALGA_3496.
* L-Phenylalanine <=> 2-Phenylacetamide. L-Phenylalanine + Oxygen <=> 2-Phenylacetamide + CO2 (R00698, EC 1.11.1.21). Catalysed by catalase-peroxidase: ALGA_2982.
* 3-(4-Hydroxyphenyl)pyruvate <=> 2-Hydroxy-3-(4-hydroxyphenyl)propenoate (R03342, EC 5.3.2.1). Catalysed by phenylpyruvate tautomerase: ALGA_3422.
* Mandelonitrile <=> Prunasin. Prunasin + H2O <=> Mandelonitrile + D-Glucose (R02558, EC 3.2.1.21). Catalysed by beta-glucosidase: ALGA_0072, ALGA_0092, ALGA_0924, ALGA_0927, ALGA_1266, ALGA_1464, ALGA_1736, ALGA_2499, ALGA_2730, ALGA_2731, ALGA_2779, ALGA_2875, ALGA_3571, ALGA_3572, ALGA_4286.
* Prunasin <=> Amygdalin. Prunasin + D-Glucose <=> Amygdalin + H2O (R02985, EC 3.2.1.21). Catalysed by beta-glucosidase: ALGA_0072, ALGA_0092, ALGA_0924, ALGA_0927, ALGA_1266, ALGA_1464, ALGA_1736, ALGA_2499, ALGA_2730, ALGA_2731, ALGA_2779, ALGA_2875, ALGA_3571, ALGA_3572, ALGA_4286.
* Quercetin <=> Isoquercitrin. Isoquercitrin + H2O <=> Quercetin + beta-D-Glucose (R13065, EC 3.2.1.21). Catalysed by beta-glucosidase: ALGA_0072, ALGA_0092, ALGA_0924, ALGA_0927, ALGA_1266, ALGA_1464, ALGA_1736, ALGA_2499, ALGA_2730, ALGA_2731, ALGA_2779, ALGA_2875, ALGA_3571, ALGA_3572, ALGA_4286.
* 4-Coumaryl alcohol <=> p-Hydroxyphenyl lignin (R04007, EC 1.11.1.21). Catalysed by catalase-peroxidase: ALGA_2982.
* Coniferyl alcohol <=> Guaiacyl lignin (R02596, EC 1.11.1.21). Catalysed by catalase-peroxidase: ALGA_2982.
* Sinapyl alcohol <=> Syringyl lignin (R03919, EC 1.11.1.21). Catalysed by catalase-peroxidase: ALGA_2982.
* Itaconate <=> Itaconyl-CoA. ATP + Itaconate + CoA <=> ADP + Orthophosphate + Itaconyl-CoA (R02404, EC 6.2.1.5). Catalysed by succinyl-CoA synthetase alpha subunit: ALGA_2001; succinyl-CoA synthetase beta subunit: ALGA_2002.
* Glycerone phosphate <=> Methylglyoxal. Glycerone phosphate <=> Methylglyoxal + Orthophosphate (R01016, EC 4.2.3.3). Catalysed by methylglyoxal synthase: ALGA_1843.
* D-Fructose 6-phosphate <=> D-Fructose 1,6-bisphosphate. Diphosphate + D-Fructose 6-phosphate <=> Orthophosphate + D-Fructose 1,6-bisphosphate (R00764, EC 2.7.1.90). Catalysed by ATP-dependent phosphofructokinase / diphosphate-dependent phosphofructokinase: ALGA_0158, ALGA_2696, ALGA_3699.
* D-Ribulose 5-phosphate <=> D-Ribitol 5-phosphate. D-Ribitol 5-phosphate + NADP+ <=> D-Ribulose 5-phosphate + NADPH + H+ (R01525, EC 1.1.1.405). Catalysed by ribitol-5-phosphate 2-dehydrogenase (NADP+) / D-ribitol-5-phosphate cytidylyltransferase: ALGA_0189.
* GTP <=> Guanosine 3'-diphosphate 5'-triphosphate. ATP + GTP <=> AMP + Guanosine 3'-diphosphate 5'-triphosphate (R00429, EC 2.7.6.5). Catalysed by GTP diphosphokinase / guanosine-3',5'-bis(diphosphate) 3'-diphosphatase: ALGA_0854, ALGA_3953; GTP pyrophosphokinase: ALGA_1676.
* Guanosine 3'-diphosphate 5'-triphosphate <=> Guanosine 3',5'-bis(diphosphate). Guanosine 3'-diphosphate 5'-triphosphate + H2O <=> Guanosine 3',5'-bis(diphosphate) + Orthophosphate (R03409, EC 3.6.1.11, 3.6.1.40). Catalysed by exopolyphosphatase / guanosine-5'-triphosphate,3'-diphosphate pyrophosphatase: ALGA_0990, ALGA_1180.
* Guanosine 3',5'-bis(diphosphate) <=> GDP. Guanosine 3',5'-bis(diphosphate) + H2O <=> GDP + Diphosphate (R00336, EC 3.1.7.2). Catalysed by GTP diphosphokinase / guanosine-3',5'-bis(diphosphate) 3'-diphosphatase: ALGA_0854, ALGA_3953.
* GDP <=> GTP. GTP + Pyruvate <=> GDP + Phosphoenolpyruvate (R00430, EC 2.7.1.40). Catalysed by pyruvate kinase: ALGA_1594, ALGA_3232.
* GTP <=> 3',5'-Cyclic GMP. GTP <=> 3',5'-Cyclic GMP + Diphosphate (R00434, EC 4.6.1.1). Catalysed by adenylate cyclase: ALGA_0475, ALGA_0823, ALGA_1698, ALGA_2678, ALGA_3120.
* Guanine <=> GMP. GMP + Diphosphate <=> Guanine + 5-Phospho-alpha-D-ribose 1-diphosphate (R01229, EC 2.4.2.8). Catalysed by hypoxanthine phosphoribosyltransferase: ALGA_1287.
* Xanthine <=> Xanthosine 5'-phosphate. Xanthosine 5'-phosphate + Diphosphate <=> Xanthine + 5-Phospho-alpha-D-ribose 1-diphosphate (R02142, EC 2.4.2.8). Catalysed by hypoxanthine phosphoribosyltransferase: ALGA_1287.
* Xanthosine 5'-phosphate <=> Xanthosine. Xanthosine 5'-phosphate + H2O <=> Xanthosine + Orthophosphate (R02719, EC 3.1.3.5). Catalysed by 5'-nucleotidase: ALGA_2134, ALGA_2468; 5'/3'-nucleotidase: ALGA_2707; 5'-nucleotidase / UDP-sugar diphosphatase: ALGA_0523.
* Xanthosine <=> Xanthine. Xanthosine + Orthophosphate <=> Xanthine + alpha-D-Ribose 1-phosphate (R02297, EC 2.4.2.1). Catalysed by purine-nucleoside phosphorylase: ALGA_2208; purine/pyrimidine-nucleoside phosphorylase: ALGA_0317.
* dGTP <=> dGMP. dGTP + H2O <=> dGMP + Diphosphate (R01855, EC 3.6.1.-). Catalysed by XTP/dITP diphosphohydrolase: ALGA_1696.
* dGTP <=> Deoxyguanosine. dGTP + H2O <=> Deoxyguanosine + Triphosphate (R01856, EC 3.1.5.1). Catalysed by dGTPase: ALGA_1470.
* Deoxyguanosine <=> dGMP. dGMP + H2O <=> Deoxyguanosine + Orthophosphate (R01968, EC 3.1.3.5). Catalysed by 5'-nucleotidase: ALGA_2134, ALGA_2468; 5'/3'-nucleotidase: ALGA_2707; 5'-nucleotidase / UDP-sugar diphosphatase: ALGA_0523.
* Deoxyguanosine <=> Guanine. Deoxyguanosine + Orthophosphate <=> Guanine + 2-Deoxy-D-ribose 1-phosphate (R01969, EC 2.4.2.1). Catalysed by purine-nucleoside phosphorylase: ALGA_2208.
* Dihydrofolate <=> Folate. Dihydrofolate + NAD+ <=> Folate + NADH + H+ (R02235, EC 1.5.1.3). Catalysed by dihydrofolate reductase: ALGA_1330.
* Folate <=> Tetrahydrofolate. Tetrahydrofolate + 2 NAD+ <=> Folate + 2 NADH + 2 H+ (R00937, EC 1.5.1.3). Catalysed by dihydrofolate reductase: ALGA_1330.
* Tetrahydrofolate <=> 10-Formyltetrahydrofolate. 10-Formyltetrahydrofolate + H2O <=> Formate + Tetrahydrofolate (R00944, EC 3.5.1.10). Catalysed by formyltetrahydrofolate deformylase: ALGA_3697.
* Tetrahydrofolate <=> Folinic acid. Folinic acid + L-Glutamate <=> Tetrahydrofolate + N-Formyl-L-glutamate (R03189, EC 2.1.2.5). Catalysed by glutamate formiminotransferase / formiminotetrahydrofolate cyclodeaminase: ALGA_2664.
* Folinic acid <=> 5,10-Methenyltetrahydrofolate. ATP + Folinic acid + H+ <=> ADP + Orthophosphate + 5,10-Methenyltetrahydrofolate (R02301, EC 6.3.3.2). Catalysed by 5-formyltetrahydrofolate cyclo-ligase: ALGA_2380.
* 5,10-Methenyltetrahydrofolate <=> 5-Formiminotetrahydrofolate. 5-Formiminotetrahydrofolate + H+ <=> 5,10-Methenyltetrahydrofolate + Ammonia (R02302, EC 4.3.1.4). Catalysed by glutamate formiminotransferase / formiminotetrahydrofolate cyclodeaminase: ALGA_2664.
* Tetrahydrofolate <=> 10-Formyltetrahydrofolate. L-Methionyl-tRNA + 10-Formyltetrahydrofolate <=> Tetrahydrofolate + N-Formylmethionyl-tRNA (R03940, EC 2.1.2.9). Catalysed by methionyl-tRNA formyltransferase: ALGA_0883.
* Tetrahydrofolate <=> 5,10-Methenyltetrahydrofolate. 5'-Phosphoribosylglycinamide + 5,10-Methenyltetrahydrofolate + H2O <=> 5'-Phosphoribosyl-N-formylglycinamide + Tetrahydrofolate (R04326, EC 2.1.2.2). Catalysed by phosphoribosylglycinamide formyltransferase 1: ALGA_2241.
* Folate <=> Tetrahydrofolate. Tetrahydrofolate + 2 NADP+ <=> Folate + 2 NADPH + 2 H+ (R00940, EC 1.5.1.3). Catalysed by dihydrofolate reductase: ALGA_1330.
* Dihydrofolate <=> Folate. Dihydrofolate + NADP+ <=> Folate + NADPH + H+ (R02236, EC 1.5.1.3). Catalysed by dihydrofolate reductase: ALGA_1330.
* L-Methionine <=> Methanethiol. O-Acetyl-L-homoserine + Methanethiol <=> L-Methionine + Acetate (R00651, EC 2.5.1.49). Catalysed by O-acetylhomoserine (thiol)-lyase: ALGA_2310.
* Hydrogen sulfide <=> Thiosulfate. Thiosulfate + Menaquinol <=> Sulfite + Hydrogen sulfide + Menaquinone (R10149, EC 1.8.5.5). Catalysed by thiosulfate reductase / polysulfide reductase chain A: ALGA_3219.
* Thiosulfate <=> Sulfite. Thiosulfate + Cyanide ion <=> Sulfite + Thiocyanate (R01931, EC 2.8.1.1). Catalysed by thiosulfate/3-mercaptopyruvate sulfurtransferase: ALGA_2868.
* AMP <=> Adenine. AMP + H2O <=> Adenine + D-Ribose 5-phosphate (R00182, EC 3.2.2.4). Catalysed by AMP nucleosidase: ALGA_1028.
* Adenosine <=> Adenine. Adenosine + Orthophosphate <=> Adenine + alpha-D-Ribose 1-phosphate (R01561, EC 2.4.2.1). Catalysed by purine-nucleoside phosphorylase: ALGA_2208; purine/pyrimidine-nucleoside phosphorylase: ALGA_0317.
* AMP <=> Adenine. AMP + Diphosphate <=> Adenine + 5-Phospho-alpha-D-ribose 1-diphosphate (R00190, EC 2.4.2.7). Catalysed by adenine phosphoribosyltransferase: ALGA_2210.
* ATP <=> 3',5'-Cyclic AMP. ATP <=> 3',5'-Cyclic AMP + Diphosphate (R00089, EC 4.6.1.1). Catalysed by adenylate cyclase: ALGA_0475, ALGA_0823, ALGA_1698, ALGA_2678, ALGA_3120.
* dATP <=> dADP. dATP + Pyruvate <=> dADP + Phosphoenolpyruvate (R01138, EC 2.7.1.40). Catalysed by pyruvate kinase: ALGA_1594, ALGA_3232.
* dADP <=> dAMP. ATP + dAMP <=> ADP + dADP (R01547, EC 2.7.4.3). Catalysed by adenylate kinase: ALGA_1286, ALGA_3191, ALGA_3978.
* dAMP <=> Deoxyadenosine. dAMP + H2O <=> Deoxyadenosine + Orthophosphate (R02088, EC 3.1.3.5). Catalysed by 5'-nucleotidase: ALGA_2134, ALGA_2468; 5'/3'-nucleotidase: ALGA_2707; 5'-nucleotidase / UDP-sugar diphosphatase: ALGA_0523.
* Deoxyadenosine <=> Adenine. Deoxyadenosine + Orthophosphate <=> Adenine + 2-Deoxy-D-ribose 1-phosphate (R02557, EC 2.4.2.1). Catalysed by purine-nucleoside phosphorylase: ALGA_2208.
* dAMP <=> Deoxyadenosine. ATP + Deoxyadenosine <=> ADP + dAMP (R02089, EC 2.7.1.76). Catalysed by deoxyadenosine/deoxycytidine kinase: ALGA_1486, ALGA_1487.
* Methanethiol <=> Dimethyl sulfide. S-Adenosyl-L-methionine + Methanethiol <=> S-Adenosyl-L-homocysteine + Dimethyl sulfide (R11546, EC 2.1.1.334). Catalysed by methanethiol S-methyltransferase: ALGA_3412.
* Cob(I)yrinate a,c diamide <=> Adenosyl cobyrinate a,c diamide. Cob(I)yrinate a,c diamide + ATP <=> Adenosyl cobyrinate a,c diamide + Triphosphate (R05220, EC 2.5.1.17). Catalysed by cob(I)alamin adenosyltransferase: ALGA_0811.
* 1-(5'-Phosphoribosyl)-5-amino-4-imidazolecarboxamide <=> 5-Amino-4-imidazolecarboxyamide. 1-(5'-Phosphoribosyl)-5-amino-4-imidazolecarboxamide + Diphosphate <=> 5-Amino-4-imidazolecarboxyamide + 5-Phospho-alpha-D-ribose 1-diphosphate (R04378, EC 2.4.2.7). Catalysed by adenine phosphoribosyltransferase: ALGA_2210.
* Hypoxanthine <=> Adenine. Adenine + H2O <=> Hypoxanthine + Ammonia (R01244, EC 3.5.4.2). Catalysed by adenine deaminase: ALGA_1782.
* Hypoxanthine <=> Deoxyinosine. Deoxyinosine + Orthophosphate <=> Hypoxanthine + 2-Deoxy-D-ribose 1-phosphate (R02748, EC 2.4.2.1). Catalysed by purine-nucleoside phosphorylase: ALGA_2208.
* IMP <=> Hypoxanthine. IMP + Diphosphate <=> Hypoxanthine + 5-Phospho-alpha-D-ribose 1-diphosphate (R01132, EC 2.4.2.8). Catalysed by hypoxanthine phosphoribosyltransferase: ALGA_1287.
* Dimethylallyl diphosphate <=> tRNA containing 6-isopentenyladenosine. Dimethylallyl diphosphate + tRNA adenine <=> Diphosphate + tRNA containing 6-isopentenyladenosine (R01122, EC 2.5.1.75). Catalysed by tRNA dimethylallyltransferase: ALGA_2404, ALGA_2569.
* 3-Methyl-2-oxobutanoic acid <=> [Dihydrolipoyllysine-residue (2-methylpropanoyl)transferase] S-(2-methylpropanoyl)dihydrolipoyllysine. 3-Methyl-2-oxobutanoic acid + Enzyme N6-(lipoyl)lysine <=> [Dihydrolipoyllysine-residue (2-methylpropanoyl)transferase] S-(2-methylpropanoyl)dihydrolipoyllysine + CO2 (R01701, EC 1.2.4.4). Catalysed by 2-oxoisovalerate dehydrogenase E1 component: ALGA_0753.
* 2-Oxobutanoate <=> Propanoyl-CoA. 2 Oxidized ferredoxin + 2-Oxobutanoate + CoA <=> 2 Reduced ferredoxin + Propanoyl-CoA + CO2 + 2 H+ (R01199, EC 1.2.7.1). Catalysed by pyruvate ferredoxin oxidoreductase alpha subunit: ALGA_1355; pyruvate ferredoxin oxidoreductase beta subunit: ALGA_1354; pyruvate ferredoxin oxidoreductase delta subunit: ALGA_1356; pyruvate ferredoxin oxidoreductase gamma subunit: ALGA_1357.
* 2-Oxobutanoate <=> 2-(alpha-Hydroxypropyl)thiamine diphosphate. 2-Oxobutanoate + Thiamin diphosphate <=> 2-(alpha-Hydroxypropyl)thiamine diphosphate + CO2 (R10996, EC 1.2.4.4). Catalysed by 2-oxoisovalerate dehydrogenase E1 component: ALGA_0753.
* 2-(alpha-Hydroxypropyl)thiamine diphosphate <=> Enzyme N6-(S-propyldihydrolipoyl)lysine. 2-(alpha-Hydroxypropyl)thiamine diphosphate + Enzyme N6-(lipoyl)lysine <=> Enzyme N6-(S-propyldihydrolipoyl)lysine + Thiamin diphosphate (R10997, EC 1.2.4.4). Catalysed by 2-oxoisovalerate dehydrogenase E1 component: ALGA_0753.
* (S)-3-Methyl-2-oxopentanoic acid <=> [Dihydrolipoyllysine-residue (2-methylpropanoyl)transferase] S-(2-methylbutanoyl)dihydrolipoyllysine. (S)-3-Methyl-2-oxopentanoic acid + Enzyme N6-(lipoyl)lysine <=> [Dihydrolipoyllysine-residue (2-methylpropanoyl)transferase] S-(2-methylbutanoyl)dihydrolipoyllysine + CO2 (R04225, EC 1.2.4.4). Catalysed by 2-oxoisovalerate dehydrogenase E1 component: ALGA_0753.
* alpha-D-Glucose <=> D-Fructose (R00878, EC 5.3.1.5). Catalysed by xylose isomerase: ALGA_4253.
* D-Fructose <=> D-Fructose 6-phosphate. ATP + D-Fructose <=> ADP + D-Fructose 6-phosphate (R00760, EC 2.7.1.4). Catalysed by fructokinase: ALGA_3187, ALGA_3509.
* D-Fructose 1-phosphate <=> Glycerone phosphate. D-Fructose 1-phosphate <=> Glycerone phosphate + D-Glyceraldehyde (R02568, EC 4.1.2.13). Catalysed by fructose-bisphosphate aldolase, class II: ALGA_2586.
* alpha-D-Glucose <=> beta-D-Glucose (R01602, EC 5.1.3.3). Catalysed by aldose 1-epimerase: ALGA_0547, ALGA_0710, ALGA_1950.
* beta-D-Glucose <=> beta-D-Glucose 6-phosphate. ATP + beta-D-Glucose <=> ADP + beta-D-Glucose 6-phosphate (R01600, EC 2.7.1.2). Catalysed by glucokinase: ALGA_0460, ALGA_0563, ALGA_1601, ALGA_1795, ALGA_2990, ALGA_4420.
* beta-D-Glucose <=> beta-D-Glucose 6-phosphate. beta-D-Glucose + ADP <=> beta-D-Glucose 6-phosphate + AMP (R09086, EC 2.7.1.147). Catalysed by ADP-dependent phosphofructokinase/glucokinase: ALGA_3097.
* alpha-D-Glucose <=> Dextrin. Dextrin + H2O <=> D-Glucose + Dextrin (R01791, EC 3.2.1.3). Catalysed by glucan 1,4-alpha-glucosidase: ALGA_0419, ALGA_0720.
* CTP <=> CMP. CTP + H2O <=> CMP + Diphosphate (R00515, EC 3.6.1.-). Catalysed by nucleoside triphosphate pyrophosphatase: ALGA_2617.
* CMP <=> Cytidine. CMP + H2O <=> Cytidine + Orthophosphate (R00511, EC 3.1.3.5). Catalysed by 5'-nucleotidase: ALGA_2134, ALGA_2468; 5'/3'-nucleotidase: ALGA_2707; 5'-nucleotidase / UDP-sugar diphosphatase: ALGA_0523.
* Cytidine <=> Uridine. Cytidine + H2O <=> Uridine + Ammonia (R01878, EC 3.5.4.5). Catalysed by cytidine deaminase: ALGA_0893.
